De Novo Triacylglycerol Biosynthesis TG(i-19:0/i-24:0/i-12:0) (SMP0107294, PW108335)

Organism: Rattus norvegicus
Category: Metabolic

Description
A triglyceride (TG, triacylglycerol, TAG, or triacylglyceride) is an ester derived from glycerol and three fatty acids. Triglycerides are the main constituents of body fat in humans and other animals, as well as vegetable fat. They are also present in the blood to enable the bidirectional transference of adipose fat and blood glucose from the liver, and are a major component of human skin oils (Wikipedia). De novo biosynthesis of triglycerides is also known as the phosphatidic acid pathway, and it is mainly associated with the liver and adipose tissue. All membrane-localized enzymes are coloured dark green in the image. First, dihydroxyacetone phosphate (or glycerone phosphate) from glycolysis is used by the cytosolic enzyme glycerol-3-phosphate dehydrogenase [NAD(+)] to synthesize sn-glycerol 3-phosphate. Second, the mitochondrial outer membrane enzyme glycerol-3-phosphate acyltransferase esterifies an acyl-group to the sn-1 position of sn-glycerol 3-phosphate to form 1-acyl-sn-glycerol 3-phosphate (lysophosphatidic acid or LPA). The next three steps are localized to the endoplasmic reticulum membrane. The enzyme 1-acyl-sn-glycerol-3-phosphate acyltransferase converts LPA into phosphatidic acid (1,2-diacyl-sn-glycerol 3-phosphate) by esterifying an acyl-group to the sn-2 position of the glycerol backbone. Next, magnesium-dependent phosphatidate phosphatase catalyzes the conversion of phosphatidic acid into diacylglycerol. Last, the enzyme diacylglycerol O-acyltransferase synthesizes triacylglycerol from diacylglycerol and a fatty acyl-CoA.

Reactions
1. NADH + Dihydroxyacetone phosphate + Hydrogen Ion => NAD + Glycerol 3-phosphate; enzyme: Glycerol-3-phosphate dehydrogenase [NAD(+)], cytoplasmic (Gpd1l)
2. Isononadecanoyl-CoA + Glycerol 3-phosphate => Coenzyme A + LPA(i-19:0/0:0); enzyme: Glycerol-3-phosphate acyltransferase 2, mitochondrial (Gpat2)
3. Transport: LPA(i-19:0/0:0) [Mitochondrial Outer Membrane] => LPA(i-19:0/0:0) [Endoplasmic Reticulum Membrane]
4. Isotetracosanoyl-CoA + LPA(i-19:0/0:0) => Coenzyme A + PA(i-19:0/i-24:0); enzyme: 1-acylglycerol-3-phosphate O-acyltransferase 1
5. Water + PA(i-19:0/i-24:0) => DG(i-19:0/i-24:0/0:0) + Phosphate; enzyme: Lipin 2
6. DG(i-19:0/i-24:0/0:0) + Isododecanoyl-CoA => Coenzyme A + TG(i-19:0/i-24:0/i-12:0); enzyme: Diacylglycerol O-acyltransferase (Dgat1)

Linked pathways
Glycolysis via Dihydroxyacetone phosphate

Proteins
Glycerol-3-phosphate dehydrogenase [NAD(+)] (Gpd1l, D3ZAP9); Glycerol-3-phosphate acyltransferase 2, mitochondrial (Gpat2, D3ZI76); 1-acylglycerol-3-phosphate O-acyltransferase 1; Lipin 2; Diacylglycerol O-acyltransferase 1 (Dgat1, Q9ERM3)

Metabolites
Coenzyme A; DG(i-19:0/i-24:0/0:0); Dihydroxyacetone phosphate; Glycerol 3-phosphate; Hydrogen Ion; Isododecanoyl-CoA; Isononadecanoyl-CoA; Isotetracosanoyl-CoA; LPA(i-19:0/0:0); NAD; NADH; PA(i-19:0/i-24:0); Phosphate; TG(i-19:0/i-24:0/i-12:0); Water